One subsystem of blankName (saracardoso/Metabolic_Models), a genome-scale metabolic model of Homo sapiens: 20 reactions and 15 genes.

reaction | equation | compartment | EC | gene rule | PMID
MAR02190 | H+ + malonyl-CoA + palmitoyl-CoA => 3-oxooctadecanoyl-CoA + CO2 + CoA | cytosol | 2.3.1.199 | ELOVL5 or ELOVL1 or ELOVL4 or ELOVL3 or ELOVL7 or ELOVL6 or ELOVL2 | 16564093, 19505953, 17583696, 12032166, 11567032
MAR02191 | 3-oxooctadecanoyl-CoA + H+ + NADPH => 3-hydroxyoctadecanoyl-CoA + NADP+ | cytosol | 1.1.1.330 | HSD17B12 | 10479480, 12482854
MAR02193 | 3-hydroxyoctadecanoyl-CoA => (2E)-octadecenoyl-CoA + H2O | cytosol | 4.2.1.134 | HACD3 or HIGD2A or HACD1 or HACD4 or HACD2 | 16564093, 4379659
MAR02194 | (2E)-octadecenoyl-CoA + H+ + NADPH => NADP+ + stearoyl-CoA | cytosol | 1.3.1.93 | TECR or TECRL | 12482854, 10479480
MAR02201 | H+ + malonyl-CoA + stearoyl-CoA => 3-oxoeicosanoyl-CoA + CO2 + CoA | cytosol | 2.3.1.199 | ELOVL5 or ELOVL1 or ELOVL4 or ELOVL3 or ELOVL7 or ELOVL6 or ELOVL2 | 10479480
MAR02202 | 3-oxoeicosanoyl-CoA + H+ + NADPH => 3-hydroxyeicosanoyl-CoA + NADP+ | cytosol | 1.1.1.330 | HSD17B12 | 10479480
MAR02203 | 3-hydroxyeicosanoyl-CoA => (2E)-eicosenoyl-CoA + H2O | cytosol | 4.2.1.134 | HACD3 or HIGD2A or HACD1 or HACD4 or HACD2 | 10479480
MAR02204 | (2E)-eicosenoyl-CoA + H+ + NADPH => eicosanoyl-CoA + NADP+ | cytosol | 1.3.1.93 | TECR or TECRL | 10479480
MAR02205 | eicosanoyl-CoA + H+ + malonyl-CoA => 3-oxodocosanoyl-CoA + CO2 + CoA | cytosol | 2.3.1.199 | ELOVL5 or ELOVL1 or ELOVL4 or ELOVL3 or ELOVL7 or ELOVL6 or ELOVL2 | 10479480, 19826053
MAR02208 | 3-oxodocosanoyl-CoA + H+ + NADPH => 3-hydroxydocosanoyl-CoA + NADP+ | cytosol | 1.1.1.330 | HSD17B12 | 10479480
MAR02209 | 3-hydroxydocosanoyl-CoA => (2E)-docosenoyl-CoA + H2O | cytosol | 4.2.1.134 | HACD3 or HIGD2A or HACD1 or HACD4 or HACD2 | 10479480
MAR02210 | (2E)-docosenoyl-CoA + H+ + NADPH => docosanoyl-CoA + NADP+ | cytosol | 1.3.1.93 | TECR or TECRL | 10479480
MAR02211 | docosanoyl-CoA + H+ + malonyl-CoA => 3-oxotetracosanoyl-CoA + CO2 + CoA | cytosol | 2.3.1.199 | ELOVL5 or ELOVL1 or ELOVL4 or ELOVL3 or ELOVL7 or ELOVL6 or ELOVL2 | 10479480
MAR02212 | 3-oxotetracosanoyl-CoA + H+ + NADPH => 3-hydroxytetracosanoyl-CoA + NADP+ | cytosol | 1.1.1.330 | HSD17B12 | 10479480
MAR02213 | 3-hydroxytetracosanoyl-CoA => (2E)-tetracosenoyl-CoA + H2O | cytosol | 4.2.1.134 | HACD3 or HIGD2A or HACD1 or HACD4 or HACD2 | 10479480
MAR02214 | (2E)-tetracosenoyl-CoA + H+ + NADPH => NADP+ + tetracosanoyl-CoA | cytosol | 1.3.1.93 | TECR or TECRL | 10479480
MAR02215 | H+ + malonyl-CoA + tetracosanoyl-CoA => 3-oxohexacosanoyl-CoA + CO2 + CoA | cytosol | 2.3.1.199 | ELOVL5 or ELOVL1 or ELOVL4 or ELOVL3 or ELOVL7 or ELOVL6 or ELOVL2 | 18728184, 16036915
MAR02217 | 3-oxohexacosanoyl-CoA + H+ + NADPH => 3-hydroxyhexacosanoyl-CoA + NADP+ | cytosol | 1.1.1.330 | HSD17B12 | -
MAR02218 | 3-hydroxyhexacosanoyl-CoA => (2E)-hexacosenoyl-CoA + H2O | cytosol | 4.2.1.134 | HACD3 or HIGD2A or HACD1 or HACD4 or HACD2 | -
MAR02219 | (2E)-hexacosenoyl-CoA + H+ + NADPH => hexacosanoyl-CoA + NADP+ | cytosol | 1.3.1.93 | TECR or TECRL | -

Subsystem: Fatty acid elongation (even-chain)